Histidine metabolism in Prevotella stercorea (metagenomic species pangenome msp_0275)
Subsystem of Gut microbiome atlas model msp_0275, a genome-scale metabolic model of Prevotella stercorea (metagenomic species pangenome msp_0275). It holds 13 reactions.
The model file names no subsystems; reactions are grouped by the subsystem or pathway that their identifiers have in BiGG, VMH, KEGG or MetaCyc, so a group may be only a fragment of its pathway.

1. 1-(5-Phospho-D-ribosyl)-ATP:pyrophosphate phosphoribosyl-transferase, EC 2.4.2.17
   ATP + PRPP => PPi + Phosphoribosyl-ATP  (cytosol)

2. Nalpha-(beta-alanyl)-L-histidine hydrolase, EC 3.4.13.3, 3.4.13.20
   H2O + Carnosine <=> beta-Alanine + L-Histidine  (cytosol)

3. beta-Alanyl-N(pai)-methyl-L-histidine hydrolase, EC 3.4.13.5, 3.4.13.20
   H2O + Anserine <=> beta-Alanine + 1-Methylhistidine  (cytosol)

4. L-Histidine ammonia-lyase, EC 4.3.1.3
   L-Histidine <=> NH3 + Urocanate  (cytosol)

5. 4-imidazolone-5-propanoate amidohydrolase, EC 3.5.2.7
   H2O + 4-Imidazolone-5-propanoate => N-Formimino-L-glutamate  (cytosol)

6. 5-Formiminotetrahydrofolate:L-glutamate N-formiminotransferase, EC 2.1.2.5
   L-Glutamate + 5-Formiminotetrahydrofolate <=> Tetrahydrofolate + N-Formimino-L-glutamate  (cytosol)

7. 4,5-Dihydro-4-oxo-5-imidazolepropanoate hydro-lyase, EC 4.2.1.49
   4-Imidazolone-5-propanoate => H2O + Urocanate  (cytosol)

8. L-Histidinol-phosphate phosphohydrolase, EC 3.1.3.15
   H2O + L-histidinol-phosphate => Phosphate + H+ + L-Histidinol  (cytosol)

9. 5-Amino-2-oxopentanoate:2-oxoglutarate aminotransferase, EC 2.6.1.9
   2-Oxoglutarate + L-histidinol-phosphate <=> L-Glutamate + imidazole acetol-phosphate  (cytosol)

10. Imidazole acetaldehyde:NAD+ oxidoreductase, EC 1.2.1.3
   H2O + NAD + Imidazole acetaldehyde => NADH + 2 H+ + 4-Imidazoleacetate  (cytosol)

11. N-(5'-Phospho-D-ribosylformimino)-5-amino-1-, EC 5.3.1.16
   phosphoribosylformiminoaicar-phosphate <=> phosphoribulosylformimino-AICAR-phosphate  (cytosol)

12. Imidazole-glycerol-3-phosphate synthase, EC 2.4.2.-, 4.1.3.-, 4.3.2.10
   L-Glutamine + phosphoribulosylformimino-AICAR-phosphate => L-Glutamate + H+ + D-erythro-imidazol-glycerol-phosphate + AICAR  (cytosol)

13. D-erythro-1-(Imidazol-4-yl)glycerol 3-phosphate hydro-lyase, EC 4.2.1.19
   D-erythro-imidazol-glycerol-phosphate => H2O + imidazole acetol-phosphate  (cytosol)